Pathway: Degradation of aromatic compounds - Escherichia coli BL21-Gold(DE3)pLysS AG
KEGG pathway ebd01220
Organism: Escherichia coli BL21-Gold(DE3)pLysS AG (Prokaryotes > Bacteria > Enterobacteria > Escherichia)
Projected from a reference pathway through KEGG orthologs, so not all of it need apply to this organism.
Class: Pathway map

[Trans-cinnamate degradation, trans-cinnamate => acetyl-CoA (module M00545, complete in this genome)]
(1) trans-Cinnamate => cis-3-(3-Carboxyethenyl)-3,5-cyclohexadiene-1,2-diol. trans-Cinnamate + Oxygen + NADH + H+ <=> cis-3-(3-Carboxyethenyl)-3,5-cyclohexadiene-1,2-diol + NAD+ (R06783, EC 1.14.12.19). Catalysed by 3-phenylpropionate/trans-cinnamate dioxygenase ferredoxin reductase component: ECBD_1142; 3-phenylpropionate/trans-cinnamate dioxygenase subunit alpha: ECBD_1146; 3-phenylpropionate/trans-cinnamate dioxygenase subunit beta: ECBD_1145; 3-phenylpropionate/trans-cinnamate dioxygenase ferredoxin component: ECBD_1144.
(2) cis-3-(3-Carboxyethenyl)-3,5-cyclohexadiene-1,2-diol => trans-2,3-Dihydroxycinnamate. cis-3-(3-Carboxyethenyl)-3,5-cyclohexadiene-1,2-diol + NAD+ <=> trans-2,3-Dihydroxycinnamate + NADH + H+ (R06785, EC 1.3.1.87). Catalysed by 2,3-dihydroxy-2,3-dihydrophenylpropionate dehydrogenase: ECBD_1143.
(3) From the substrate of step 1: trans-Cinnamate => trans-3-Hydroxycinnamate. Reaction R06781. No gene is listed for this step.
(4) trans-3-Hydroxycinnamate => trans-2,3-Dihydroxycinnamate. trans-3-Hydroxycinnamate + Oxygen + NADH + H+ <=> trans-2,3-Dihydroxycinnamate + H2O + NAD+ (R06787, EC 1.14.13.127). Catalysed by 3-(3-hydroxy-phenyl)propionate hydroxylase: ECBD_3310.
(5) trans-2,3-Dihydroxycinnamate => 2-Hydroxy-6-ketononatrienedioate. trans-2,3-Dihydroxycinnamate + Oxygen <=> 2-Hydroxy-6-ketononatrienedioate (R06788, EC 1.13.11.16). Catalysed by 2,3-dihydroxyphenylpropionate 1,2-dioxygenase: ECBD_3309.
(6) 2-Hydroxy-6-ketononatrienedioate => 2-Hydroxy-2,4-pentadienoate. 2-Hydroxy-6-ketononatrienedioate + H2O <=> 2-Hydroxy-2,4-pentadienoate + Fumarate (R06789, EC 3.7.1.14). Catalysed by 2-hydroxy-6-oxonona-2,4-dienedioate hydrolase: ECBD_3308.
(7) 2-Hydroxy-2,4-pentadienoate => 4-Hydroxy-2-oxopentanoate. 2-Hydroxy-2,4-pentadienoate + H2O <=> 4-Hydroxy-2-oxopentanoate (R02601, EC 4.2.1.80). Catalysed by 2-keto-4-pentenoate hydratase: ECBD_3307.
(8) 4-Hydroxy-2-oxopentanoate => Acetaldehyde. Acetaldehyde + Pyruvate <=> 4-Hydroxy-2-oxopentanoate (R00750, EC 4.1.3.39). Catalysed by 4-hydroxy 2-oxovalerate aldolase: ECBD_3305.
(9) Acetaldehyde => Acetyl-CoA. Acetaldehyde + CoA + NAD+ <=> Acetyl-CoA + NADH + H+ (R00228, EC 1.2.1.10). Catalysed by acetaldehyde dehydrogenase / alcohol dehydrogenase: ECBD_2383; acetaldehyde dehydrogenase: ECBD_3306.

[Homoprotocatechuate degradation, homoprotocatechuate => 2-oxohept-3-enedioate (module M00533, complete in this genome)]
(1) 3,4-Dihydroxyphenylacetate => 2-Hydroxy-5-carboxymethylmuconate semialdehyde. 3,4-Dihydroxyphenylacetate + Oxygen <=> 2-Hydroxy-5-carboxymethylmuconate semialdehyde (R03303, EC 1.13.11.15). Catalysed by 3,4-dihydroxyphenylacetate 2,3-dioxygenase: ECBD_3668.
(2) 2-Hydroxy-5-carboxymethylmuconate semialdehyde => 5-Carboxymethyl-2-hydroxymuconate. 2-Hydroxy-5-carboxymethylmuconate semialdehyde + NAD+ + H2O <=> 5-Carboxymethyl-2-hydroxymuconate + NADH + H+ (R04418, EC 1.2.1.60). Catalysed by 5-carboxymethyl-2-hydroxymuconic-semialdehyde dehydrogenase: ECBD_3667.
(3) 5-Carboxymethyl-2-hydroxymuconate <=> 5-Carboxy-2-oxohept-3-enedioate (R04379, EC 5.3.3.10). Catalysed by 5-carboxymethyl-2-hydroxymuconate isomerase: ECBD_3669.
(4) 5-Carboxy-2-oxohept-3-enedioate => 2-Hydroxyhepta-2,4-dienedioate. 5-Carboxy-2-oxohept-3-enedioate <=> 2-Hydroxyhepta-2,4-dienedioate + CO2 (R04380, EC 4.1.1.68). Catalysed by 5-oxopent-3-ene-1,2,5-tricarboxylate decarboxylase / 2-hydroxyhepta-2,4-diene-1,7-dioate isomerase: ECBD_3666.
(5) 2-Hydroxyhepta-2,4-dienedioate => 2-Oxohept-3-enedioate. 2-Oxohept-3-enedioate <=> 2-Hydroxyhepta-2,4-dienedioate (R04134, EC 5.3.3.-). Catalysed by 5-oxopent-3-ene-1,2,5-tricarboxylate decarboxylase / 2-hydroxyhepta-2,4-diene-1,7-dioate isomerase: ECBD_3666.

[Further reactions]
* 2-Hydroxymuconate <=> gamma-Oxalocrotonate (R03966, EC 5.3.2.6). Catalysed by 4-oxalocrotonate tautomerase: ECBD_2177.
* 2-Hydroxy-5-methyl-cis,cis-muconate <=> 2-Oxo-5-methyl-cis-muconate (R05389, EC 5.3.2.6). Catalysed by 4-oxalocrotonate tautomerase: ECBD_2177.
* Succinate + 2-Hydroxy-2,4-pentadienoate => 2-Hydroxy-6-oxonona-2,4-diene-1,9-dioate. 2-Hydroxy-2,4-pentadienoate + Succinate <=> 2-Hydroxy-6-oxonona-2,4-diene-1,9-dioate + H2O (R02603, EC 3.7.1.14). Catalysed by 2-hydroxy-6-oxonona-2,4-dienedioate hydrolase: ECBD_3308.
* Phenol => 4-Hydroxybenzoate. 4-Hydroxybenzoate <=> Phenol + CO2 (R01238, EC 4.1.1.61). Catalysed by flavin prenyltransferase: ECBD_1348.
* 4-Hydroxyphenylacetate => 3,4-Dihydroxyphenylacetate. 4-Hydroxyphenylacetate + Oxygen + NADH + H+ <=> 3,4-Dihydroxyphenylacetate + NAD+ + H2O (R02698, EC 1.14.14.9). Catalysed by 4-hydroxyphenylacetate 3-monooxygenase: ECBD_3674; flavin reductase (NADH): ECBD_3675.
* 3-(3-Hydroxyphenyl)propanoic acid => 3-(2,3-Dihydroxyphenyl)propanoate. 3-(3-Hydroxyphenyl)propanoic acid + Oxygen + NADH + H+ <=> 3-(2,3-Dihydroxyphenyl)propanoate + H2O + NAD+ (R06786, EC 1.14.13.127). Catalysed by 3-(3-hydroxy-phenyl)propionate hydroxylase: ECBD_3310.
* 3-(2,3-Dihydroxyphenyl)propanoate => 2-Hydroxy-6-oxonona-2,4-diene-1,9-dioate. 3-(2,3-Dihydroxyphenyl)propanoate + Oxygen <=> 2-Hydroxy-6-oxonona-2,4-diene-1,9-dioate (R04376, EC 1.13.11.16). Catalysed by 2,3-dihydroxyphenylpropionate 1,2-dioxygenase: ECBD_3309.
* Phenylpropanoate => cis-3-(Carboxy-ethyl)-3,5-cyclo-hexadiene-1,2-diol. Phenylpropanoate + Oxygen + NADH + H+ <=> cis-3-(Carboxy-ethyl)-3,5-cyclo-hexadiene-1,2-diol + NAD+ (R06782, EC 1.14.12.19). Catalysed by 3-phenylpropionate/trans-cinnamate dioxygenase ferredoxin reductase component: ECBD_1142; 3-phenylpropionate/trans-cinnamate dioxygenase subunit alpha: ECBD_1146; 3-phenylpropionate/trans-cinnamate dioxygenase subunit beta: ECBD_1145; 3-phenylpropionate/trans-cinnamate dioxygenase ferredoxin component: ECBD_1144.
* cis-3-(Carboxy-ethyl)-3,5-cyclo-hexadiene-1,2-diol => 3-(2,3-Dihydroxyphenyl)propanoate. cis-3-(Carboxy-ethyl)-3,5-cyclo-hexadiene-1,2-diol + NAD+ <=> 3-(2,3-Dihydroxyphenyl)propanoate + NADH + H+ (R06784, EC 1.3.1.87). Catalysed by 2,3-dihydroxy-2,3-dihydrophenylpropionate dehydrogenase: ECBD_1143.
* 1-Hydroxymethylnaphthalene => 1-Naphthaldehyde. 1-Hydroxymethylnaphthalene + NAD+ <=> 1-Naphthaldehyde + NADH + H+ (R06917, EC 1.1.1.1). Catalysed by S-(hydroxymethyl)glutathione dehydrogenase / alcohol dehydrogenase: ECBD_3301; acetaldehyde dehydrogenase / alcohol dehydrogenase: ECBD_2383; alcohol dehydrogenase, propanol-preferring: ECBD_2161; alcohol dehydrogenase: ECBD_0141.
* (2-Naphthyl)methanol => 2-Naphthaldehyde. (2-Naphthyl)methanol + NAD+ <=> 2-Naphthaldehyde + NADH + H+ (R06927, EC 1.1.1.1). Catalysed by S-(hydroxymethyl)glutathione dehydrogenase / alcohol dehydrogenase: ECBD_3301; acetaldehyde dehydrogenase / alcohol dehydrogenase: ECBD_2383; alcohol dehydrogenase, propanol-preferring: ECBD_2161; alcohol dehydrogenase: ECBD_0141.

[Modules complete in this genome]
* Homoprotocatechuate degradation, homoprotocatechuate => 2-oxohept-3-enedioate (M00533)
* Trans-cinnamate degradation, trans-cinnamate => acetyl-CoA (M00545)
